# Cell cycle - Caulobacter - Sphingopyxis sp. OPL5
KEGG pathway spog04112
Organism: Sphingopyxis sp. OPL5 (Prokaryotes > Bacteria > Alphaproteobacteria > Sphingopyxis)
Genes are placed on KEGG's reference pathway by orthology. The organism may not use every step.
Only part of this genome's gene assignments is listed here.
Class: Cellular Processes > Cell growth and death

[Interactions and regulation (reference wiring, genes placed by orthology)]
- dnaA induces expression of EEB18_019205 [gcrA].
- EEB18_003575 [cckA] activates EEB18_003660 [chpT] by phosphorylation.

[Genes]
- lon (EEB18_000655): ATP-dependent Lon protease [K01338; EC 3.4.21.53]
- clpP (EEB18_013225): ATP-dependent Clp protease, protease subunit [K01358; EC 3.4.21.92]
- dnaA (EEB18_009190): chromosomal replication initiator protein [K02313]
- murG (EEB18_017270): UDP-N-acetylglucosamine--N-acetylmuramyl-(pentapeptide) pyrophosphoryl-undecaprenol N-acetylglucosamine transferase [K02563; EC 2.4.1.227]
- EEB18_006310: Flp family type IVb pilin [K02651]
- ftsZ (EEB18_017300): cell division protein FtsZ [K03531]
- clpX (EEB18_013220): ATP-dependent Clp protease ATP-binding subunit ClpX [K03544]
- ftsA (EEB18_017295): cell division protein FtsA [K03590]
- EEB18_001715: TIGR02281 family clan AA aspartic protease [K06985]
- rseP (EEB18_016865): regulator of sigma E protease [K11749; EC 3.4.24.-]
- EEB18_019205: GcrA cell cycle regulator [K13583]
- EEB18_003575: response regulator [K13587; EC 2.7.13.3]
- EEB18_003660: histidine phosphotransferase [K13588]
